One subsystem of ecModel (SysBioChalmers/EnzymeConstrained_humanModels), a genome-scale metabolic model of Homo sapiens: 32 reactions and 13 genes.

- 0.0001 (10Z)-heptadecenoyl-CoA + 0.0001 (11Z)-docosenoyl-CoA + 0.0001 (11Z)-eicosenoyl-CoA + 0.0001 (11Z,14Z)-eicosadienoyl-CoA + 0.0001 (11Z,14Z,17Z)-eicosatrienoyl-CoA + 0.0001 (13Z)-docosenoyl-CoA + 0.0001 (13Z)-eicosenoyl-CoA + 0.0001 (13Z)-octadecenoyl-CoA + 0.0001 (13Z,16Z)-docosadienoyl-CoA + 0.0001 (15Z)-tetracosenoyl-CoA + 0.0008 (4Z,7Z,10Z,13Z,16Z)-docosapentaenoyl-CoA + 0.0268 (4Z,7Z,10Z,13Z,16Z,19Z)-docosahexaenoyl-CoA + 0.0001 (5Z,8Z,11Z)-eicosatrienoyl-CoA + 0.0068 (5Z,8Z,11Z,14Z,17Z)-eicosapentaenoyl-CoA + 0.0001 (6Z,9Z)-octadecadienoyl-CoA + 0.0024 (6Z,9Z,12Z,15Z)-octadecatetraenoyl-CoA + 0.0001 (6Z,9Z,12Z,15Z,18Z)-tetracosapentaenoyl-CoA + 0.0001 (6Z,9Z,12Z,15Z,18Z,21Z)-tetracosahexaenoyl-CoA + 0.0001 (7Z)-octadecenoyl-CoA + 0.0001 (7Z)-tetradecenoyl-CoA + 0.0008 (7Z,10Z,13Z,16Z)-docosatetraenoyl-CoA + 0.0053 (7Z,10Z,13Z,16Z,19Z)-docosapentaenoyl-CoA + 0.0001 (8Z,11Z)-eicosadienoyl-CoA + 0.0001 (8Z,11Z,14Z,17Z)-eicosatetraenoyl-CoA + 0.0001 (9E)-octadecenoyl-CoA + 0.0001 (9E)-tetradecenoyl-CoA + 0.0001 (9Z,12Z,15Z,18Z)-tetracosatetraenoyl-CoA + 0.0001 (9Z,12Z,15Z,18Z,21Z)-tetracosapentaenoyl-CoA + 0.0001 10,13,16,19-docosatetraenoyl-CoA + 0.0001 10,13,16-docosatrienoyl-CoA + 0.0001 12,15,18,21-tetracosatetraenoyl-CoA + 0.0001 13,16,19-docosatrienoyl-CoA + 0.0001 5-tetradecenoyl-CoA + 0.0288 7-hexadecenoyl-CoA + 0.0001 9-eicosenoyl-CoA + 0.0001 9-heptadecenoyl-CoA + 0.0544 arachidonyl-CoA + 0.0241 cis-vaccenoyl-CoA + 0.0091 dihomo-gamma-linolenoyl-CoA + 0.0001 docosanoyl-CoA + 0.0001 eicosanoyl-CoA + 0.0048 gamma-linolenoyl-CoA + 0.0001 heneicosanoyl-CoA + 0.0001 heptadecanoyl-CoA + 0.0001 hexacosanoyl-CoA + 0.0001 hexacosenoyl-CoA + 0.0001 lauroyl-CoA + 0.0031 linolenoyl-CoA + 0.16 linoleoyl-CoA + 0.0174 myristoyl-CoA + 0.0001 nonadecanoyl-CoA + 0.2632 oleoyl-CoA + 0.0001 palmitoleoyl-CoA + 0.27 palmitoyl-CoA + 0.0001 pentadecanoyl-CoA + 0.118 stearoyl-CoA + 0.0001 tetracosanoyl-CoA + 0.0001 tricosanoyl-CoA + 0.0001 tridecanoyl-CoA → acyl-CoA-CL pool in the cytosol. HMR_0545, no gene assigned.
- 0.0001 (10Z)-heptadecenoyl-CoA + 0.0001 (11Z)-docosenoyl-CoA + 0.0001 (11Z)-eicosenoyl-CoA + 0.0001 (11Z,14Z)-eicosadienoyl-CoA + 0.0001 (11Z,14Z,17Z)-eicosatrienoyl-CoA + 0.0001 (13Z)-docosenoyl-CoA + 0.0001 (13Z)-eicosenoyl-CoA + 0.0001 (13Z)-octadecenoyl-CoA + 0.0001 (13Z,16Z)-docosadienoyl-CoA + 0.0001 (15Z)-tetracosenoyl-CoA + 0.0016 (4Z,7Z,10Z,13Z,16Z)-docosapentaenoyl-CoA + 0.0081 (4Z,7Z,10Z,13Z,16Z,19Z)-docosahexaenoyl-CoA + 0.0001 (5Z,8Z,11Z)-eicosatrienoyl-CoA + 0.0003 (5Z,8Z,11Z,14Z,17Z)-eicosapentaenoyl-CoA + 0.0001 (6Z,9Z)-octadecadienoyl-CoA + 0.0025 (6Z,9Z,12Z,15Z)-octadecatetraenoyl-CoA + 0.0001 (6Z,9Z,12Z,15Z,18Z)-tetracosapentaenoyl-CoA + 0.0001 (6Z,9Z,12Z,15Z,18Z,21Z)-tetracosahexaenoyl-CoA + 0.0001 (7Z)-octadecenoyl-CoA + 0.0001 (7Z)-tetradecenoyl-CoA + 0.0032 (7Z,10Z,13Z,16Z)-docosatetraenoyl-CoA + 0.0018 (7Z,10Z,13Z,16Z,19Z)-docosapentaenoyl-CoA + 0.0001 (8Z,11Z)-eicosadienoyl-CoA + 0.0001 (8Z,11Z,14Z,17Z)-eicosatetraenoyl-CoA + 0.0001 (9E)-octadecenoyl-CoA + 0.0001 (9E)-tetradecenoyl-CoA + 0.0001 (9Z,12Z,15Z,18Z)-tetracosatetraenoyl-CoA + 0.0001 (9Z,12Z,15Z,18Z,21Z)-tetracosapentaenoyl-CoA + 0.0001 10,13,16,19-docosatetraenoyl-CoA + 0.0001 10,13,16-docosatrienoyl-CoA + 0.0001 12,15,18,21-tetracosatetraenoyl-CoA + 0.0001 13,16,19-docosatrienoyl-CoA + 0.0001 5-tetradecenoyl-CoA + 0.0229 7-hexadecenoyl-CoA + 0.0001 9-eicosenoyl-CoA + 0.0001 9-heptadecenoyl-CoA + 0.0521 arachidonyl-CoA + 0.0217 cis-vaccenoyl-CoA + 0.0023 dihomo-gamma-linolenoyl-CoA + 0.0001 docosanoyl-CoA + 0.0001 eicosanoyl-CoA + 0.003 gamma-linolenoyl-CoA + 0.0001 heneicosanoyl-CoA + 0.0001 heptadecanoyl-CoA + 0.0001 hexacosanoyl-CoA + 0.0001 hexacosenoyl-CoA + 0.0001 lauroyl-CoA + 0.0119 linolenoyl-CoA + 0.281 linoleoyl-CoA + 0.0024 myristoyl-CoA + 0.0001 nonadecanoyl-CoA + 0.4226 oleoyl-CoA + 0.0001 palmitoleoyl-CoA + 0.12 palmitoyl-CoA + 0.0001 pentadecanoyl-CoA + 0.0384 stearoyl-CoA + 0.0001 tetracosanoyl-CoA + 0.0001 tricosanoyl-CoA + 0.0001 tridecanoyl-CoA → acyl-CoA-LD-TG2 pool in the cytosol. HMR_0546, no gene assigned.
- 0.0001 (10Z)-heptadecenoyl-CoA + 0.0001 (11Z)-docosenoyl-CoA + 0.0001 (11Z)-eicosenoyl-CoA + 0.0001 (11Z,14Z)-eicosadienoyl-CoA + 0.0001 (11Z,14Z,17Z)-eicosatrienoyl-CoA + 0.0001 (13Z)-docosenoyl-CoA + 0.0001 (13Z)-eicosenoyl-CoA + 0.0001 (13Z)-octadecenoyl-CoA + 0.0001 (13Z,16Z)-docosadienoyl-CoA + 0.0001 (15Z)-tetracosenoyl-CoA + 0.0011 (4Z,7Z,10Z,13Z,16Z)-docosapentaenoyl-CoA + 0.0221 (4Z,7Z,10Z,13Z,16Z,19Z)-docosahexaenoyl-CoA + 0.0001 (5Z,8Z,11Z)-eicosatrienoyl-CoA + 0.0035 (5Z,8Z,11Z,14Z,17Z)-eicosapentaenoyl-CoA + 0.0001 (6Z,9Z)-octadecadienoyl-CoA + 0.0026 (6Z,9Z,12Z,15Z)-octadecatetraenoyl-CoA + 0.0001 (6Z,9Z,12Z,15Z,18Z)-tetracosapentaenoyl-CoA + 0.0001 (6Z,9Z,12Z,15Z,18Z,21Z)-tetracosahexaenoyl-CoA + 0.0001 (7Z)-octadecenoyl-CoA + 0.0001 (7Z)-tetradecenoyl-CoA + 0.0022 (7Z,10Z,13Z,16Z)-docosatetraenoyl-CoA + 0.0038 (7Z,10Z,13Z,16Z,19Z)-docosapentaenoyl-CoA + 0.0001 (8Z,11Z)-eicosadienoyl-CoA + 0.0001 (8Z,11Z,14Z,17Z)-eicosatetraenoyl-CoA + 0.0001 (9E)-octadecenoyl-CoA + 0.0001 (9E)-tetradecenoyl-CoA + 0.0001 (9Z,12Z,15Z,18Z)-tetracosatetraenoyl-CoA + 0.0001 (9Z,12Z,15Z,18Z,21Z)-tetracosapentaenoyl-CoA + 0.0001 10,13,16,19-docosatetraenoyl-CoA + 0.0001 10,13,16-docosatrienoyl-CoA + 0.0001 12,15,18,21-tetracosatetraenoyl-CoA + 0.0001 13,16,19-docosatrienoyl-CoA + 0.0001 5-tetradecenoyl-CoA + 0.014 7-hexadecenoyl-CoA + 0.0001 9-eicosenoyl-CoA + 0.0001 9-heptadecenoyl-CoA + 0.0264 arachidonyl-CoA + 0.0194 cis-vaccenoyl-CoA + 0.0141 dihomo-gamma-linolenoyl-CoA + 0.0001 docosanoyl-CoA + 0.0001 eicosanoyl-CoA + 0.0081 gamma-linolenoyl-CoA + 0.0001 heneicosanoyl-CoA + 0.0001 heptadecanoyl-CoA + 0.0001 hexacosanoyl-CoA + 0.0001 hexacosenoyl-CoA + 0.0001 lauroyl-CoA + 0.0023 linolenoyl-CoA + 0.278 linoleoyl-CoA + 0.003 myristoyl-CoA + 0.0001 nonadecanoyl-CoA + 0.4519 oleoyl-CoA + 0.0001 palmitoleoyl-CoA + 0.0849 palmitoyl-CoA + 0.0001 pentadecanoyl-CoA + 0.0584 stearoyl-CoA + 0.0001 tetracosanoyl-CoA + 0.0001 tricosanoyl-CoA + 0.0001 tridecanoyl-CoA → acyl-CoA-LD-TG3 pool in the cytosol. HMR_0547, no gene assigned.
- 0.0005 (10Z)-heptadecenoyl-CoA + 0.0005 (11Z)-docosenoyl-CoA + 0.0005 (11Z)-eicosenoyl-CoA + 0.0005 (11Z,14Z)-eicosadienoyl-CoA + 0.0005 (11Z,14Z,17Z)-eicosatrienoyl-CoA + 0.0005 (13Z)-docosenoyl-CoA + 0.0005 (13Z)-eicosenoyl-CoA + 0.0005 (13Z)-octadecenoyl-CoA + 0.0005 (13Z,16Z)-docosadienoyl-CoA + 0.0005 (15Z)-tetracosenoyl-CoA + 0.0039 (4Z,7Z,10Z,13Z,16Z)-docosapentaenoyl-CoA + 0.0252 (4Z,7Z,10Z,13Z,16Z,19Z)-docosahexaenoyl-CoA + 0.0005 (5Z,8Z,11Z)-eicosatrienoyl-CoA + 0.0109 (5Z,8Z,11Z,14Z,17Z)-eicosapentaenoyl-CoA + 0.0005 (6Z,9Z)-octadecadienoyl-CoA + 0.0026 (6Z,9Z,12Z,15Z)-octadecatetraenoyl-CoA + 0.0005 (6Z,9Z,12Z,15Z,18Z)-tetracosapentaenoyl-CoA + 0.0005 (6Z,9Z,12Z,15Z,18Z,21Z)-tetracosahexaenoyl-CoA + 0.0005 (7Z)-octadecenoyl-CoA + 0.0005 (7Z)-tetradecenoyl-CoA + 0.0011 (7Z,10Z,13Z,16Z)-docosatetraenoyl-CoA + 0.0056 (7Z,10Z,13Z,16Z,19Z)-docosapentaenoyl-CoA + 0.0005 (8Z,11Z)-eicosadienoyl-CoA + 0.0178 (8Z,11Z,14Z,17Z)-eicosatetraenoyl-CoA + 0.0005 (9E)-octadecenoyl-CoA + 0.0005 (9E)-tetradecenoyl-CoA + 0.0005 (9Z,12Z,15Z,18Z)-tetracosatetraenoyl-CoA + 0.0005 (9Z,12Z,15Z,18Z,21Z)-tetracosapentaenoyl-CoA + 0.0005 10,13,16,19-docosatetraenoyl-CoA + 0.0005 10,13,16-docosatrienoyl-CoA + 0.0005 12,15,18,21-tetracosatetraenoyl-CoA + 0.0005 13,16,19-docosatrienoyl-CoA + 0.0005 5-tetradecenoyl-CoA + 0.0105 7-hexadecenoyl-CoA + 0.0005 9-eicosenoyl-CoA + 0.0005 9-heptadecenoyl-CoA + 0.0709 arachidonyl-CoA + 0.0271 cis-vaccenoyl-CoA + 0.0228 dihomo-gamma-linolenoyl-CoA + 0.0005 docosanoyl-CoA + 0.0005 eicosanoyl-CoA + 0.0036 gamma-linolenoyl-CoA + 0.0005 heneicosanoyl-CoA + 0.0005 heptadecanoyl-CoA + 0.0005 hexacosanoyl-CoA + 0.0005 hexacosenoyl-CoA + 0.0005 lauroyl-CoA + 0.0047 linolenoyl-CoA + 0.2479 linoleoyl-CoA + 0.0054 myristoyl-CoA + 0.0005 nonadecanoyl-CoA + 0.1143 oleoyl-CoA + 0.0005 palmitoleoyl-CoA + 0.2781 palmitoyl-CoA + 0.0005 pentadecanoyl-CoA + 0.1271 stearoyl-CoA + 0.0005 tetracosanoyl-CoA + 0.0005 tricosanoyl-CoA + 0.0005 tridecanoyl-CoA → acyl-CoA-LD-PC pool in the cytosol. HMR_0548, no gene assigned.
- 0.0005 (10Z)-heptadecenoyl-CoA + 0.0005 (11Z)-docosenoyl-CoA + 0.0005 (11Z)-eicosenoyl-CoA + 0.0005 (11Z,14Z)-eicosadienoyl-CoA + 0.0005 (11Z,14Z,17Z)-eicosatrienoyl-CoA + 0.0005 (13Z)-docosenoyl-CoA + 0.0005 (13Z)-eicosenoyl-CoA + 0.0005 (13Z)-octadecenoyl-CoA + 0.0005 (13Z,16Z)-docosadienoyl-CoA + 0.0005 (15Z)-tetracosenoyl-CoA + 0.0052 (4Z,7Z,10Z,13Z,16Z)-docosapentaenoyl-CoA + 0.0459 (4Z,7Z,10Z,13Z,16Z,19Z)-docosahexaenoyl-CoA + 0.0005 (5Z,8Z,11Z)-eicosatrienoyl-CoA + 0.0221 (5Z,8Z,11Z,14Z,17Z)-eicosapentaenoyl-CoA + 0.0005 (6Z,9Z)-octadecadienoyl-CoA + 0.0025 (6Z,9Z,12Z,15Z)-octadecatetraenoyl-CoA + 0.0005 (6Z,9Z,12Z,15Z,18Z)-tetracosapentaenoyl-CoA + 0.0005 (6Z,9Z,12Z,15Z,18Z,21Z)-tetracosahexaenoyl-CoA + 0.0005 (7Z)-octadecenoyl-CoA + 0.0005 (7Z)-tetradecenoyl-CoA + 0.0007 (7Z,10Z,13Z,16Z)-docosatetraenoyl-CoA + 0.0067 (7Z,10Z,13Z,16Z,19Z)-docosapentaenoyl-CoA + 0.0005 (8Z,11Z)-eicosadienoyl-CoA + 0.0163 (8Z,11Z,14Z,17Z)-eicosatetraenoyl-CoA + 0.0005 (9E)-octadecenoyl-CoA + 0.0005 (9E)-tetradecenoyl-CoA + 0.0005 (9Z,12Z,15Z,18Z)-tetracosatetraenoyl-CoA + 0.0005 (9Z,12Z,15Z,18Z,21Z)-tetracosapentaenoyl-CoA + 0.0005 10,13,16,19-docosatetraenoyl-CoA + 0.0005 10,13,16-docosatrienoyl-CoA + 0.0005 12,15,18,21-tetracosatetraenoyl-CoA + 0.0005 13,16,19-docosatrienoyl-CoA + 0.0005 5-tetradecenoyl-CoA + 0.0327 7-hexadecenoyl-CoA + 0.0005 9-eicosenoyl-CoA + 0.0005 9-heptadecenoyl-CoA + 0.2125 arachidonyl-CoA + 0.0285 cis-vaccenoyl-CoA + 0.0411 dihomo-gamma-linolenoyl-CoA + 0.0005 docosanoyl-CoA + 0.0005 eicosanoyl-CoA + 0.0011 gamma-linolenoyl-CoA + 0.0005 heneicosanoyl-CoA + 0.0005 heptadecanoyl-CoA + 0.0005 hexacosanoyl-CoA + 0.0005 hexacosenoyl-CoA + 0.0005 lauroyl-CoA + 0.0166 linolenoyl-CoA + 0.1312 linoleoyl-CoA + 0.0319 myristoyl-CoA + 0.0005 nonadecanoyl-CoA + 0.0619 oleoyl-CoA + 0.0005 palmitoleoyl-CoA + 0.1243 palmitoyl-CoA + 0.0005 pentadecanoyl-CoA + 0.1983 stearoyl-CoA + 0.0005 tetracosanoyl-CoA + 0.0005 tricosanoyl-CoA + 0.0005 tridecanoyl-CoA → acyl-CoA-LD-PE pool in the cytosol. HMR_0549, no gene assigned.
- 0.0005 (10Z)-heptadecenoyl-CoA + 0.0005 (11Z)-docosenoyl-CoA + 0.0005 (11Z)-eicosenoyl-CoA + 0.0005 (11Z,14Z)-eicosadienoyl-CoA + 0.0005 (11Z,14Z,17Z)-eicosatrienoyl-CoA + 0.0005 (13Z)-docosenoyl-CoA + 0.0005 (13Z)-eicosenoyl-CoA + 0.0005 (13Z)-octadecenoyl-CoA + 0.0005 (13Z,16Z)-docosadienoyl-CoA + 0.0005 (15Z)-tetracosenoyl-CoA + 0.0055 (4Z,7Z,10Z,13Z,16Z)-docosapentaenoyl-CoA + 0.0931 (4Z,7Z,10Z,13Z,16Z,19Z)-docosahexaenoyl-CoA + 0.0005 (5Z,8Z,11Z)-eicosatrienoyl-CoA + 0.0286 (5Z,8Z,11Z,14Z,17Z)-eicosapentaenoyl-CoA + 0.0005 (6Z,9Z)-octadecadienoyl-CoA + 0.0025 (6Z,9Z,12Z,15Z)-octadecatetraenoyl-CoA + 0.0005 (6Z,9Z,12Z,15Z,18Z)-tetracosapentaenoyl-CoA + 0.0005 (6Z,9Z,12Z,15Z,18Z,21Z)-tetracosahexaenoyl-CoA + 0.0005 (7Z)-octadecenoyl-CoA + 0.0005 (7Z)-tetradecenoyl-CoA + 0.0043 (7Z,10Z,13Z,16Z)-docosatetraenoyl-CoA + 0.0329 (7Z,10Z,13Z,16Z,19Z)-docosapentaenoyl-CoA + 0.0005 (8Z,11Z)-eicosadienoyl-CoA + 0.0174 (8Z,11Z,14Z,17Z)-eicosatetraenoyl-CoA + 0.0005 (9E)-octadecenoyl-CoA + 0.0005 (9E)-tetradecenoyl-CoA + 0.0005 (9Z,12Z,15Z,18Z)-tetracosatetraenoyl-CoA + 0.0005 (9Z,12Z,15Z,18Z,21Z)-tetracosapentaenoyl-CoA + 0.0005 10,13,16,19-docosatetraenoyl-CoA + 0.0005 10,13,16-docosatrienoyl-CoA + 0.0005 12,15,18,21-tetracosatetraenoyl-CoA + 0.0005 13,16,19-docosatrienoyl-CoA + 0.0005 5-tetradecenoyl-CoA + 0.0058 7-hexadecenoyl-CoA + 0.0005 9-eicosenoyl-CoA + 0.0005 9-heptadecenoyl-CoA + 0.2005 arachidonyl-CoA + 0.0131 cis-vaccenoyl-CoA + 0.0089 dihomo-gamma-linolenoyl-CoA + 0.0005 docosanoyl-CoA + 0.0005 eicosanoyl-CoA + 0.0011 gamma-linolenoyl-CoA + 0.0005 heneicosanoyl-CoA + 0.0005 heptadecanoyl-CoA + 0.0005 hexacosanoyl-CoA + 0.0005 hexacosenoyl-CoA + 0.0005 lauroyl-CoA + 0.0035 linolenoyl-CoA + 0.0177 linoleoyl-CoA + 0.0055 myristoyl-CoA + 0.0005 nonadecanoyl-CoA + 0.0323 oleoyl-CoA + 0.0005 palmitoleoyl-CoA + 0.0337 palmitoyl-CoA + 0.0005 pentadecanoyl-CoA + 0.4731 stearoyl-CoA + 0.0005 tetracosanoyl-CoA + 0.0005 tricosanoyl-CoA + 0.0005 tridecanoyl-CoA → acyl-CoA-LD-PS pool in the cytosol. HMR_0550, no gene assigned.
- 0.0005 (10Z)-heptadecenoyl-CoA + 0.0005 (11Z)-docosenoyl-CoA + 0.0005 (11Z)-eicosenoyl-CoA + 0.0005 (11Z,14Z)-eicosadienoyl-CoA + 0.0005 (11Z,14Z,17Z)-eicosatrienoyl-CoA + 0.0005 (13Z)-docosenoyl-CoA + 0.0005 (13Z)-eicosenoyl-CoA + 0.0005 (13Z)-octadecenoyl-CoA + 0.0005 (13Z,16Z)-docosadienoyl-CoA + 0.0005 (15Z)-tetracosenoyl-CoA + 0.0124 (4Z,7Z,10Z,13Z,16Z)-docosapentaenoyl-CoA + 0.0269 (4Z,7Z,10Z,13Z,16Z,19Z)-docosahexaenoyl-CoA + 0.0005 (5Z,8Z,11Z)-eicosatrienoyl-CoA + 0.0043 (5Z,8Z,11Z,14Z,17Z)-eicosapentaenoyl-CoA + 0.0005 (6Z,9Z)-octadecadienoyl-CoA + 0.0027 (6Z,9Z,12Z,15Z)-octadecatetraenoyl-CoA + 0.0005 (6Z,9Z,12Z,15Z,18Z)-tetracosapentaenoyl-CoA + 0.0005 (6Z,9Z,12Z,15Z,18Z,21Z)-tetracosahexaenoyl-CoA + 0.0005 (7Z)-octadecenoyl-CoA + 0.0005 (7Z)-tetradecenoyl-CoA + 0.0031 (7Z,10Z,13Z,16Z)-docosatetraenoyl-CoA + 0.0101 (7Z,10Z,13Z,16Z,19Z)-docosapentaenoyl-CoA + 0.0005 (8Z,11Z)-eicosadienoyl-CoA + 0.0179 (8Z,11Z,14Z,17Z)-eicosatetraenoyl-CoA + 0.0005 (9E)-octadecenoyl-CoA + 0.0005 (9E)-tetradecenoyl-CoA + 0.0005 (9Z,12Z,15Z,18Z)-tetracosatetraenoyl-CoA + 0.0005 (9Z,12Z,15Z,18Z,21Z)-tetracosapentaenoyl-CoA + 0.0005 10,13,16,19-docosatetraenoyl-CoA + 0.0005 10,13,16-docosatrienoyl-CoA + 0.0005 12,15,18,21-tetracosatetraenoyl-CoA + 0.0005 13,16,19-docosatrienoyl-CoA + 0.0005 5-tetradecenoyl-CoA + 0.0053 7-hexadecenoyl-CoA + 0.0005 9-eicosenoyl-CoA + 0.0005 9-heptadecenoyl-CoA + 0.2118 arachidonyl-CoA + 0.0266 cis-vaccenoyl-CoA + 0.0228 dihomo-gamma-linolenoyl-CoA + 0.0005 docosanoyl-CoA + 0.0005 eicosanoyl-CoA + 0.0012 gamma-linolenoyl-CoA + 0.0005 heneicosanoyl-CoA + 0.0005 heptadecanoyl-CoA + 0.0005 hexacosanoyl-CoA + 0.0005 hexacosenoyl-CoA + 0.0005 lauroyl-CoA + 0.0019 linolenoyl-CoA + 0.0678 linoleoyl-CoA + 0.0056 myristoyl-CoA + 0.0005 nonadecanoyl-CoA + 0.136 oleoyl-CoA + 0.0005 palmitoleoyl-CoA + 0.0678 palmitoyl-CoA + 0.0005 pentadecanoyl-CoA + 0.3553 stearoyl-CoA + 0.0005 tetracosanoyl-CoA + 0.0005 tricosanoyl-CoA + 0.0005 tridecanoyl-CoA → acyl-CoA-LD-PI pool in the cytosol. HMR_0551, no gene assigned.
- 0.0001 (10Z)-heptadecenoyl-CoA + 0.0001 (11Z)-docosenoyl-CoA + 0.0001 (11Z)-eicosenoyl-CoA + 0.0001 (11Z,14Z)-eicosadienoyl-CoA + 0.0001 (11Z,14Z,17Z)-eicosatrienoyl-CoA + 0.0001 (13Z)-docosenoyl-CoA + 0.0001 (13Z)-eicosenoyl-CoA + 0.0001 (13Z)-octadecenoyl-CoA + 0.0001 (13Z,16Z)-docosadienoyl-CoA + 0.0001 (15Z)-tetracosenoyl-CoA + 0.0016 (4Z,7Z,10Z,13Z,16Z)-docosapentaenoyl-CoA + 0.0081 (4Z,7Z,10Z,13Z,16Z,19Z)-docosahexaenoyl-CoA + 0.0001 (5Z,8Z,11Z)-eicosatrienoyl-CoA + 0.0003 (5Z,8Z,11Z,14Z,17Z)-eicosapentaenoyl-CoA + 0.0001 (6Z,9Z)-octadecadienoyl-CoA + 0.0025 (6Z,9Z,12Z,15Z)-octadecatetraenoyl-CoA + 0.0001 (6Z,9Z,12Z,15Z,18Z)-tetracosapentaenoyl-CoA + 0.0001 (6Z,9Z,12Z,15Z,18Z,21Z)-tetracosahexaenoyl-CoA + 0.0001 (7Z)-octadecenoyl-CoA + 0.0001 (7Z)-tetradecenoyl-CoA + 0.0032 (7Z,10Z,13Z,16Z)-docosatetraenoyl-CoA + 0.0018 (7Z,10Z,13Z,16Z,19Z)-docosapentaenoyl-CoA + 0.0001 (8Z,11Z)-eicosadienoyl-CoA + 0.0001 (8Z,11Z,14Z,17Z)-eicosatetraenoyl-CoA + 0.0001 (9E)-octadecenoyl-CoA + 0.0001 (9E)-tetradecenoyl-CoA + 0.0001 (9Z,12Z,15Z,18Z)-tetracosatetraenoyl-CoA + 0.0001 (9Z,12Z,15Z,18Z,21Z)-tetracosapentaenoyl-CoA + 0.0001 10,13,16,19-docosatetraenoyl-CoA + 0.0001 10,13,16-docosatrienoyl-CoA + 0.0001 12,15,18,21-tetracosatetraenoyl-CoA + 0.0001 13,16,19-docosatrienoyl-CoA + 0.0001 5-tetradecenoyl-CoA + 0.0229 7-hexadecenoyl-CoA + 0.0001 9-eicosenoyl-CoA + 0.0001 9-heptadecenoyl-CoA + 0.0521 arachidonyl-CoA + 0.0217 cis-vaccenoyl-CoA + 0.0023 dihomo-gamma-linolenoyl-CoA + 0.0001 docosanoyl-CoA + 0.0001 eicosanoyl-CoA + 0.003 gamma-linolenoyl-CoA + 0.0001 heneicosanoyl-CoA + 0.0001 heptadecanoyl-CoA + 0.0001 hexacosanoyl-CoA + 0.0001 hexacosenoyl-CoA + 0.0001 lauroyl-CoA + 0.0119 linolenoyl-CoA + 0.281 linoleoyl-CoA + 0.0024 myristoyl-CoA + 0.0001 nonadecanoyl-CoA + 0.4226 oleoyl-CoA + 0.0001 palmitoleoyl-CoA + 0.12 palmitoyl-CoA + 0.0001 pentadecanoyl-CoA + 0.0384 stearoyl-CoA + 0.0001 tetracosanoyl-CoA + 0.0001 tricosanoyl-CoA + 0.0001 tridecanoyl-CoA → acyl-CoA-bile-PC pool in the cytosol. HMR_0553, no gene assigned.
- 0.0005 1-acylglycerol-3P-10,13,16,19-doco + 0.0005 1-acylglycerol-3P-10,13,16-docosa + 0.0005 1-acylglycerol-3P-10-heptade + 0.0005 1-acylglycerol-3P-11,14,17-eico + 0.0005 1-acylglycerol-3P-11,14-eicosa + 0.0005 1-acylglycerol-3P-11-docose + 0.0005 1-acylglycerol-3P-11-eico + 0.0005 1-acylglycerol-3P-12,15,18,21-tetra + 0.0005 1-acylglycerol-3P-13,16,19-doco + 0.0005 1-acylglycerol-3P-13,16-docosa + 0.0005 1-acylglycerol-3P-13-docose + 0.0005 1-acylglycerol-3P-13-eicose + 0.0005 1-acylglycerol-3P-13-octade + 0.0005 1-acylglycerol-3P-15-tetra + 0.0269 1-acylglycerol-3P-4,7,10,13,16,19-doco + 0.0124 1-acylglycerol-3P-4,7,10,13,16-docosa + 0.0043 1-acylglycerol-3P-5,8,11,14,17-eico + 0.0005 1-acylglycerol-3P-5,8,11-eico + 0.0005 1-acylglycerol-3P-5-tetrade + 0.0005 1-acylglycerol-3P-6,9,12,15,18,21-tetra + 0.0005 1-acylglycerol-3P-6,9,12,15,18-tetraco + 0.0027 1-acylglycerol-3P-6,9,12,15-octa + 0.0005 1-acylglycerol-3P-6,9-octa + 0.0101 1-acylglycerol-3P-7,10,13,16,19-docosa + 0.0031 1-acylglycerol-3P-7,10,13,16-docosa + 0.0053 1-acylglycerol-3P-7-hexade + 0.0005 1-acylglycerol-3P-7-octade + 0.0005 1-acylglycerol-3P-7-tetrade + 0.0179 1-acylglycerol-3P-8,11,14,17-eico + 0.0005 1-acylglycerol-3P-8,11-eico + 0.0005 1-acylglycerol-3P-9,12,15,18,21-tetra + 0.0005 1-acylglycerol-3P-9,12,15,18-tetraco + 0.0005 1-acylglycerol-3P-9-eicose + 0.0005 1-acylglycerol-3P-9-heptade + 0.0005 1-acylglycerol-3P-9-octade + 0.0005 1-acylglycerol-3P-9-tetrade + 0.2118 1-acylglycerol-3P-arach + 0.0266 1-acylglycerol-3P-cis-vac + 0.0228 1-acylglycerol-3P-dihomo-gamma + 0.0005 1-acylglycerol-3P-docosa + 0.0005 1-acylglycerol-3P-eico + 0.0012 1-acylglycerol-3P-gamma-lin + 0.0005 1-acylglycerol-3P-heneico + 0.0005 1-acylglycerol-3P-heptade + 0.0005 1-acylglycerol-3P-hexacosa + 0.0005 1-acylglycerol-3P-hexecose + 0.0005 1-acylglycerol-3P-laur + 0.0678 1-acylglycerol-3P-lin + 0.0019 1-acylglycerol-3P-linolen + 0.0056 1-acylglycerol-3P-myrist + 0.0005 1-acylglycerol-3P-nanode + 0.136 1-acylglycerol-3P-ol + 0.0678 1-acylglycerol-3P-palm + 0.0005 1-acylglycerol-3P-palmn + 0.0005 1-acylglycerol-3P-pentade + 0.3553 1-acylglycerol-3P-stea + 0.0005 1-acylglycerol-3P-tetraco + 0.0005 1-acylglycerol-3P-trico + 0.0005 1-acylglycerol-3P-tridec → 1-acylglycerol-3P-LD-PI pool in the cytosol. HMR_0559, no gene assigned.
- 0.002 1-acylglycerol-3P-10,13,16,19-doco + 0.002 1-acylglycerol-3P-10,13,16-docosa + 0.002 1-acylglycerol-3P-10-heptade + 0.002 1-acylglycerol-3P-11,14,17-eico + 0.002 1-acylglycerol-3P-11,14-eicosa + 0.002 1-acylglycerol-3P-11-docose + 0.002 1-acylglycerol-3P-11-eico + 0.002 1-acylglycerol-3P-12,15,18,21-tetra + 0.002 1-acylglycerol-3P-13,16,19-doco + 0.002 1-acylglycerol-3P-13,16-docosa + 0.002 1-acylglycerol-3P-13-docose + 0.002 1-acylglycerol-3P-13-eicose + 0.002 1-acylglycerol-3P-13-octade + 0.002 1-acylglycerol-3P-15-tetra + 0.003 1-acylglycerol-3P-4,7,10,13,16,19-doco + 0.002 1-acylglycerol-3P-4,7,10,13,16-docosa + 0.0068 1-acylglycerol-3P-5,8,11,14,17-eico + 0.002 1-acylglycerol-3P-5,8,11-eico + 0.002 1-acylglycerol-3P-5-tetrade + 0.002 1-acylglycerol-3P-6,9,12,15,18,21-tetra + 0.002 1-acylglycerol-3P-6,9,12,15,18-tetraco + 0.002 1-acylglycerol-3P-6,9,12,15-octa + 0.002 1-acylglycerol-3P-6,9-octa + 0.002 1-acylglycerol-3P-7,10,13,16,19-docosa + 0.002 1-acylglycerol-3P-7,10,13,16-docosa + 0.0358 1-acylglycerol-3P-7-hexade + 0.002 1-acylglycerol-3P-7-octade + 0.002 1-acylglycerol-3P-7-tetrade + 0.002 1-acylglycerol-3P-8,11,14,17-eico + 0.002 1-acylglycerol-3P-8,11-eico + 0.002 1-acylglycerol-3P-9,12,15,18,21-tetra + 0.002 1-acylglycerol-3P-9,12,15,18-tetraco + 0.002 1-acylglycerol-3P-9-eicose + 0.002 1-acylglycerol-3P-9-heptade + 0.002 1-acylglycerol-3P-9-octade + 0.002 1-acylglycerol-3P-9-tetrade + 0.0136 1-acylglycerol-3P-arach + 0.0453 1-acylglycerol-3P-cis-vac + 0.002 1-acylglycerol-3P-dihomo-gamma + 0.002 1-acylglycerol-3P-docosa + 0.002 1-acylglycerol-3P-eico + 0.002 1-acylglycerol-3P-gamma-lin + 0.002 1-acylglycerol-3P-heneico + 0.002 1-acylglycerol-3P-heptade + 0.002 1-acylglycerol-3P-hexacosa + 0.002 1-acylglycerol-3P-hexecose + 0.002 1-acylglycerol-3P-laur + 0.025 1-acylglycerol-3P-lin + 0.0075 1-acylglycerol-3P-linolen + 0.011 1-acylglycerol-3P-myrist + 0.002 1-acylglycerol-3P-nanode + 0.061 1-acylglycerol-3P-ol + 0.557 1-acylglycerol-3P-palm + 0.002 1-acylglycerol-3P-palmn + 0.002 1-acylglycerol-3P-pentade + 0.138 1-acylglycerol-3P-stea + 0.002 1-acylglycerol-3P-tetraco + 0.002 1-acylglycerol-3P-trico + 0.002 1-acylglycerol-3P-tridec → 1-acylglycerol-3P-LD-SM pool in the cytosol. HMR_0560, no gene assigned.
- 0.0001 1-acylglycerol-3P-10,13,16,19-doco + 0.0001 1-acylglycerol-3P-10,13,16-docosa + 0.0001 1-acylglycerol-3P-10-heptade + 0.0001 1-acylglycerol-3P-11,14,17-eico + 0.0001 1-acylglycerol-3P-11,14-eicosa + 0.0001 1-acylglycerol-3P-11-docose + 0.0001 1-acylglycerol-3P-11-eico + 0.0001 1-acylglycerol-3P-12,15,18,21-tetra + 0.0001 1-acylglycerol-3P-13,16,19-doco + 0.0001 1-acylglycerol-3P-13,16-docosa + 0.0001 1-acylglycerol-3P-13-docose + 0.0001 1-acylglycerol-3P-13-eicose + 0.0001 1-acylglycerol-3P-13-octade + 0.0001 1-acylglycerol-3P-15-tetra + 0.0081 1-acylglycerol-3P-4,7,10,13,16,19-doco + 0.0016 1-acylglycerol-3P-4,7,10,13,16-docosa + 0.0003 1-acylglycerol-3P-5,8,11,14,17-eico + 0.0001 1-acylglycerol-3P-5,8,11-eico + 0.0001 1-acylglycerol-3P-5-tetrade + 0.0001 1-acylglycerol-3P-6,9,12,15,18,21-tetra + 0.0001 1-acylglycerol-3P-6,9,12,15,18-tetraco + 0.0025 1-acylglycerol-3P-6,9,12,15-octa + 0.0001 1-acylglycerol-3P-6,9-octa + 0.0018 1-acylglycerol-3P-7,10,13,16,19-docosa + 0.0032 1-acylglycerol-3P-7,10,13,16-docosa + 0.0229 1-acylglycerol-3P-7-hexade + 0.0001 1-acylglycerol-3P-7-octade + 0.0001 1-acylglycerol-3P-7-tetrade + 0.0001 1-acylglycerol-3P-8,11,14,17-eico + 0.0001 1-acylglycerol-3P-8,11-eico + 0.0001 1-acylglycerol-3P-9,12,15,18,21-tetra + 0.0001 1-acylglycerol-3P-9,12,15,18-tetraco + 0.0001 1-acylglycerol-3P-9-eicose + 0.0001 1-acylglycerol-3P-9-heptade + 0.0001 1-acylglycerol-3P-9-octade + 0.0001 1-acylglycerol-3P-9-tetrade + 0.0521 1-acylglycerol-3P-arach + 0.0217 1-acylglycerol-3P-cis-vac + 0.0023 1-acylglycerol-3P-dihomo-gamma + 0.0001 1-acylglycerol-3P-docosa + 0.0001 1-acylglycerol-3P-eico + 0.003 1-acylglycerol-3P-gamma-lin + 0.0001 1-acylglycerol-3P-heneico + 0.0001 1-acylglycerol-3P-heptade + 0.0001 1-acylglycerol-3P-hexacosa + 0.0001 1-acylglycerol-3P-hexecose + 0.0001 1-acylglycerol-3P-laur + 0.281 1-acylglycerol-3P-lin + 0.0119 1-acylglycerol-3P-linolen + 0.0024 1-acylglycerol-3P-myrist + 0.0001 1-acylglycerol-3P-nanode + 0.4226 1-acylglycerol-3P-ol + 0.12 1-acylglycerol-3P-palm + 0.0001 1-acylglycerol-3P-palmn + 0.0001 1-acylglycerol-3P-pentade + 0.0384 1-acylglycerol-3P-stea + 0.0001 1-acylglycerol-3P-tetraco + 0.0001 1-acylglycerol-3P-trico + 0.0001 1-acylglycerol-3P-tridec → 1-acylglycerol-3P-bile-PC pool in the cytosol. HMR_0561, no gene assigned.
- LDL remnant → 25 2-lysolecithin pool + apoB100 + 110 CDP-diacylglycerol-LD-PI pool + 425 PC-LD pool + 30 PE-LD pool + 160 SM pool in the lysosome. HMR_5238, no gene assigned.
- chylomicron remnant [lysosome] → 2-lysolecithin pool [lysosome] + apoB48 [lysosome] + apoE [lysosome] + 2 cholesterol [lysosome] + 3 cholesterol-ester pool [lysosome] + PC-LD pool [lysosome] + PE-LD pool [lysosome] + PI pool [lysosome] + PS-LD pool [lysosome] + SM pool [cytosol] + 90 TAG-LD pool [lysosome]. HMR_5247, no gene assigned.
- 0.19 1,2-diacylglycerol-LD-TAG pool + 0.0014 1-acyl-PE pool + 0.0024 1-radyl-2-acyl-sn-glycero-3-phosphocholine + 0.0006 2-lysolecithin pool + 0.005 cholesterol + 0.34 cholesterol-ester pool + 0.005 fatty acid-LD-TG1 pool + 0.0008 O-1-alk-1-enyl-2-acyl-sn-glycero-3-phosphoethanolamine + 0.0092 PC-LD pool + 0.0034 PE-LD pool + 0.0016 PI pool + 0.0002 PS-LD pool + 0.0004 SM pool + 0.44 TAG-LD pool → lipid droplet in the cytosol. HMR_0031, encoded by PLIN3 or PLIN2 or BSCL2 or FITM2.
- lipid droplet → pmet_HMR_0032 in the cytosol. (arm), encoded by PRKACA or PRKACB or FABP4 or PPP1CA or PPP1CC or PPP1CB.
- 0.00050186 prot_P17612 [extracellular] + pmet_HMR_0032 [cytosol] → 0.19 1,2-diacylglycerol-LD-TAG pool [cytosol] + 0.0014 1-acyl-PE pool [cytosol] + 0.0024 1-radyl-2-acyl-sn-glycero-3-phosphocholine [cytosol] + 0.0006 2-lysolecithin pool [cytosol] + 0.005 cholesterol [cytosol] + 0.34 cholesterol-ester pool [cytosol] + 0.005 fatty acid-LD-TG1 pool [cytosol] + 0.0008 O-1-alk-1-enyl-2-acyl-sn-glycero-3-phosphoethanolamine [cytosol] + 0.0092 PC-LD pool [cytosol] + 0.0034 PE-LD pool [cytosol] + 0.0016 PI pool [cytosol] + 0.0002 PS-LD pool [cytosol] + 0.0004 SM pool [cytosol] + 0.44 TAG-LD pool [cytosol]. (No1), encoded by PRKACA.
- 0.00050186 prot_P22694 [extracellular] + pmet_HMR_0032 [cytosol] → 0.19 1,2-diacylglycerol-LD-TAG pool [cytosol] + 0.0014 1-acyl-PE pool [cytosol] + 0.0024 1-radyl-2-acyl-sn-glycero-3-phosphocholine [cytosol] + 0.0006 2-lysolecithin pool [cytosol] + 0.005 cholesterol [cytosol] + 0.34 cholesterol-ester pool [cytosol] + 0.005 fatty acid-LD-TG1 pool [cytosol] + 0.0008 O-1-alk-1-enyl-2-acyl-sn-glycero-3-phosphoethanolamine [cytosol] + 0.0092 PC-LD pool [cytosol] + 0.0034 PE-LD pool [cytosol] + 0.0016 PI pool [cytosol] + 0.0002 PS-LD pool [cytosol] + 0.0004 SM pool [cytosol] + 0.44 TAG-LD pool [cytosol]. (No2), encoded by PRKACB.
- 1.634e-06 prot_P15090 [extracellular] + pmet_HMR_0032 [cytosol] → 0.19 1,2-diacylglycerol-LD-TAG pool [cytosol] + 0.0014 1-acyl-PE pool [cytosol] + 0.0024 1-radyl-2-acyl-sn-glycero-3-phosphocholine [cytosol] + 0.0006 2-lysolecithin pool [cytosol] + 0.005 cholesterol [cytosol] + 0.34 cholesterol-ester pool [cytosol] + 0.005 fatty acid-LD-TG1 pool [cytosol] + 0.0008 O-1-alk-1-enyl-2-acyl-sn-glycero-3-phosphoethanolamine [cytosol] + 0.0092 PC-LD pool [cytosol] + 0.0034 PE-LD pool [cytosol] + 0.0016 PI pool [cytosol] + 0.0002 PS-LD pool [cytosol] + 0.0004 SM pool [cytosol] + 0.44 TAG-LD pool [cytosol]. (No3), encoded by FABP4.
- 1.634e-06 prot_P62136 [extracellular] + pmet_HMR_0032 [cytosol] → 0.19 1,2-diacylglycerol-LD-TAG pool [cytosol] + 0.0014 1-acyl-PE pool [cytosol] + 0.0024 1-radyl-2-acyl-sn-glycero-3-phosphocholine [cytosol] + 0.0006 2-lysolecithin pool [cytosol] + 0.005 cholesterol [cytosol] + 0.34 cholesterol-ester pool [cytosol] + 0.005 fatty acid-LD-TG1 pool [cytosol] + 0.0008 O-1-alk-1-enyl-2-acyl-sn-glycero-3-phosphoethanolamine [cytosol] + 0.0092 PC-LD pool [cytosol] + 0.0034 PE-LD pool [cytosol] + 0.0016 PI pool [cytosol] + 0.0002 PS-LD pool [cytosol] + 0.0004 SM pool [cytosol] + 0.44 TAG-LD pool [cytosol]. (No4), encoded by PPP1CA.
- 1.634e-06 prot_P36873 [extracellular] + pmet_HMR_0032 [cytosol] → 0.19 1,2-diacylglycerol-LD-TAG pool [cytosol] + 0.0014 1-acyl-PE pool [cytosol] + 0.0024 1-radyl-2-acyl-sn-glycero-3-phosphocholine [cytosol] + 0.0006 2-lysolecithin pool [cytosol] + 0.005 cholesterol [cytosol] + 0.34 cholesterol-ester pool [cytosol] + 0.005 fatty acid-LD-TG1 pool [cytosol] + 0.0008 O-1-alk-1-enyl-2-acyl-sn-glycero-3-phosphoethanolamine [cytosol] + 0.0092 PC-LD pool [cytosol] + 0.0034 PE-LD pool [cytosol] + 0.0016 PI pool [cytosol] + 0.0002 PS-LD pool [cytosol] + 0.0004 SM pool [cytosol] + 0.44 TAG-LD pool [cytosol]. (No5), encoded by PPP1CC.
- 1.634e-06 prot_P62140 [extracellular] + pmet_HMR_0032 [cytosol] → 0.19 1,2-diacylglycerol-LD-TAG pool [cytosol] + 0.0014 1-acyl-PE pool [cytosol] + 0.0024 1-radyl-2-acyl-sn-glycero-3-phosphocholine [cytosol] + 0.0006 2-lysolecithin pool [cytosol] + 0.005 cholesterol [cytosol] + 0.34 cholesterol-ester pool [cytosol] + 0.005 fatty acid-LD-TG1 pool [cytosol] + 0.0008 O-1-alk-1-enyl-2-acyl-sn-glycero-3-phosphoethanolamine [cytosol] + 0.0092 PC-LD pool [cytosol] + 0.0034 PE-LD pool [cytosol] + 0.0016 PI pool [cytosol] + 0.0002 PS-LD pool [cytosol] + 0.0004 SM pool [cytosol] + 0.44 TAG-LD pool [cytosol]. (No6), encoded by PPP1CB.
- 0.0778 alanine + 0.0531 arginine + 0.0373 asparagine + 0.0547 aspartate + 0.014 cysteine + 0.0778 glutamate + 0.0442 glutamine + 0.0697 glycine + 0.0205 histidine + 0.0502 isoleucine + 0.095 leucine + 0.0716 lysine + 0.023 methionine + 0.0363 phenylalanine + 0.0499 proline + 0.0679 serine + 0.0526 threonine + 0.0096 tryptophan + 0.0274 tyrosine + 0.0674 valine → protein pool in the cytosol. HMR_10016, no gene assigned.
- 0.41 choline + CTP + 0.38 ethanolamine + 0.1 inositol + 0.11 serine + phosphatidate → CMP + PPi + phosphatidyl pool in the cytosol. HMR_10018, no gene assigned.
- 0.004256 (S)-dihydroorotate + 0.001372 2,3-bisphospho-D-glycerate + 0.002171 3-phospho-D-glycerate + 0.002548 3-phosphoserine + 0.000168 acetyl-CoA + 0.003295 ADP + 0.004615 AKG + 0.040409 alanine + 0.000243 AMP + 0.001476 arginine + 0.001245 asparagine + 0.086401 aspartate + 0.027057 ATP + 0.003381 citrate + 0.023369 CoA + 0.005194 CTP + 0.000486 cysteine + 0.000214 dCMP + 0.009415 DHAP + 0.008772 fructose-1,6-bisphosphate + 0.000562 fructose-6-phosphate + 0.002808 fumarate + 0.000816 GAP + 0.000174 GDP + 0.003908 glucose-6-phosphate + 0.36912 glutamate + 0.099753 glutamine + 0.021499 glycine + 0.000104 GMP + 0.017868 GSH + 0.000104 GSSG + 0.00392 GTP + 0.002374 histidine + 0.000185 isocitrate + 0.010185 isoleucine + 0.010185 leucine + 0.00293 lysine + 0.008043 malate + 0.0037 methionine + 0.002907 NAD+ + 0.000434 NADH + 0.000162 NADP+ + 0.000376 NADPH + 0.004864 phenylalanine + 0.010237 phenylpyruvate + 0.007133 proline + 0.034017 pyruvate + 0.000162 ribose-5-phosphate + 0.028134 serine + 0.038748 threonine + 0.001042 tryptophan + 0.005431 tyrosine + 0.00077 UDP + 0.00883 UDP-glucose + 0.000567 UDP-glucuronate + 0.051926 UDP-N-acetylglucosamine + 0.010208 UTP + 0.008761 valine → metabolite pool in the cytosol. HMR_10020, no gene assigned.
- 0.0005 1-acylglycerol-3P-10,13,16,19-doco + 0.0005 1-acylglycerol-3P-10,13,16-docosa + 0.0005 1-acylglycerol-3P-10-heptade + 0.0005 1-acylglycerol-3P-11,14,17-eico + 0.0005 1-acylglycerol-3P-11,14-eicosa + 0.0005 1-acylglycerol-3P-11-docose + 0.0005 1-acylglycerol-3P-11-eico + 0.0005 1-acylglycerol-3P-12,15,18,21-tetra + 0.0005 1-acylglycerol-3P-13,16,19-doco + 0.0005 1-acylglycerol-3P-13,16-docosa + 0.0005 1-acylglycerol-3P-13-docose + 0.0005 1-acylglycerol-3P-13-eicose + 0.0005 1-acylglycerol-3P-13-octade + 0.0005 1-acylglycerol-3P-15-tetra + 0.0252 1-acylglycerol-3P-4,7,10,13,16,19-doco + 0.0039 1-acylglycerol-3P-4,7,10,13,16-docosa + 0.0109 1-acylglycerol-3P-5,8,11,14,17-eico + 0.0005 1-acylglycerol-3P-5,8,11-eico + 0.0005 1-acylglycerol-3P-5-tetrade + 0.0005 1-acylglycerol-3P-6,9,12,15,18,21-tetra + 0.0005 1-acylglycerol-3P-6,9,12,15,18-tetraco + 0.0026 1-acylglycerol-3P-6,9,12,15-octa + 0.0005 1-acylglycerol-3P-6,9-octa + 0.0056 1-acylglycerol-3P-7,10,13,16,19-docosa + 0.0011 1-acylglycerol-3P-7,10,13,16-docosa + 0.0105 1-acylglycerol-3P-7-hexade + 0.0005 1-acylglycerol-3P-7-octade + 0.0005 1-acylglycerol-3P-7-tetrade + 0.0178 1-acylglycerol-3P-8,11,14,17-eico + 0.0005 1-acylglycerol-3P-8,11-eico + 0.0005 1-acylglycerol-3P-9,12,15,18,21-tetra + 0.0005 1-acylglycerol-3P-9,12,15,18-tetraco + 0.0005 1-acylglycerol-3P-9-eicose + 0.0005 1-acylglycerol-3P-9-heptade + 0.0005 1-acylglycerol-3P-9-octade + 0.0005 1-acylglycerol-3P-9-tetrade + 0.0709 1-acylglycerol-3P-arach + 0.0271 1-acylglycerol-3P-cis-vac + 0.0228 1-acylglycerol-3P-dihomo-gamma + 0.0005 1-acylglycerol-3P-docosa + 0.0005 1-acylglycerol-3P-eico + 0.0036 1-acylglycerol-3P-gamma-lin + 0.0005 1-acylglycerol-3P-heneico + 0.0005 1-acylglycerol-3P-heptade + 0.0005 1-acylglycerol-3P-hexacosa + 0.0005 1-acylglycerol-3P-hexecose + 0.0005 1-acylglycerol-3P-laur + 0.2479 1-acylglycerol-3P-lin + 0.0047 1-acylglycerol-3P-linolen + 0.0054 1-acylglycerol-3P-myrist + 0.0005 1-acylglycerol-3P-nanode + 0.1143 1-acylglycerol-3P-ol + 0.2781 1-acylglycerol-3P-palm + 0.0005 1-acylglycerol-3P-palmn + 0.0005 1-acylglycerol-3P-pentade + 0.1271 1-acylglycerol-3P-stea + 0.0005 1-acylglycerol-3P-tetraco + 0.0005 1-acylglycerol-3P-trico + 0.0005 1-acylglycerol-3P-tridec → 1-acylglycerol-3P-LD-PC pool in the cytosol. HMR_0556, no gene assigned.
- 1-acylglycerol-VLDL pool + H2O → pmet_HMR_0010 in the cytosol. (arm), encoded by MGLL or ABHD12 or ABHD6.
- 0.00024582 prot_Q99685 [extracellular] + pmet_HMR_0010 [cytosol] → fatty acid-LD-TG1 pool [cytosol] + glycerol [cytosol]. (No1), encoded by MGLL.
- 0.00024582 prot_Q8N2K0 [extracellular] + pmet_HMR_0010 [cytosol] → fatty acid-LD-TG1 pool [cytosol] + glycerol [cytosol]. (No2), encoded by ABHD12.
- 0.00024582 prot_Q9BV23 [extracellular] + pmet_HMR_0010 [cytosol] → fatty acid-LD-TG1 pool [cytosol] + glycerol [cytosol]. (No3), encoded by ABHD6.
- fatty acid-LD-PC pool → 0.0005 (10Z)-heptadecenoic acid + 0.0005 (11Z,14Z)-eicosadienoic acid + 0.0005 (11Z,14Z,17Z)-eicosatrienoic acid + 0.0005 (13Z)-eicosenoic acid + 0.0005 (13Z)-octadecenoic acid + 0.0005 (13Z,16Z)-docosadienoic acid + 0.0039 (4Z,7Z,10Z,13Z,16Z)-DPA + 0.0005 (6Z,9Z)-octadecadienoic acid + 0.0005 (6Z,9Z,12Z,15Z,18Z)-TPA + 0.0005 (6Z,9Z,12Z,15Z,18Z,21Z)-THA + 0.0005 (7Z)-octadecenoic acid + 0.0005 (7Z)-tetradecenoic acid + 0.0005 (9E)-tetradecenoic acid + 0.0005 (9Z,12Z,15Z,18Z)-TTA + 0.0005 (9Z,12Z,15Z,18Z,21Z)-TPA + 0.0005 10,13,16,19-docosatetraenoic acid + 0.0005 10,13,16-docosatriynoic acid + 0.0005 12,15,18,21-tetracosatetraenoic acid + 0.0005 13,16,19-docosatrienoic acid + 0.0005 7-palmitoleic acid + 0.0005 8,11-eicosadienoic acid + 0.0005 9-eicosenoic acid + 0.0005 9-heptadecylenic acid + 0.0011 adrenic acid + 0.0709 arachidonate + 0.0005 behenic acid + 0.0005 cerotic acid + 0.0005 cis-cetoleic acid + 0.0005 cis-erucic acid + 0.0005 cis-gondoic acid + 0.0271 cis-vaccenic acid + 0.0252 DHA + 0.0228 dihomo-gamma-linolenate + 0.0056 DPA + 0.0005 eicosanoate + 0.0005 elaidate + 0.0109 EPA + 0.0036 gamma-linolenate + 0.0005 henicosanoic acid + 0.0005 lauric acid + 0.0005 lignocerate + 0.2479 linoleate + 0.0047 linolenate + 0.0005 margaric acid + 0.0005 mead acid + 0.0054 myristic acid + 0.0005 nervonic acid + 0.0005 nonadecylic acid + 0.1143 oleate + 0.0178 omega-3-arachidonic acid + 0.2781 palmitate + 0.0105 palmitolate + 0.0005 pentadecylic acid + 0.0005 physeteric acid + 0.1271 stearate + 0.0026 stearidonic acid + 0.0005 tricosanoic acid + 0.0005 tridecylic acid + 0.0005 ximenic acid in the cytosol. HMR_0688, no gene assigned.
- 0.0005 (10Z)-heptadecenoic acid + 0.0005 (11Z,14Z)-eicosadienoic acid + 0.0005 (11Z,14Z,17Z)-eicosatrienoic acid + 0.0005 (13Z)-eicosenoic acid + 0.0005 (13Z)-octadecenoic acid + 0.0005 (13Z,16Z)-docosadienoic acid + 0.0039 (4Z,7Z,10Z,13Z,16Z)-DPA + 0.0005 (6Z,9Z)-octadecadienoic acid + 0.0005 (6Z,9Z,12Z,15Z,18Z)-TPA + 0.0005 (6Z,9Z,12Z,15Z,18Z,21Z)-THA + 0.0005 (7Z)-octadecenoic acid + 0.0005 (7Z)-tetradecenoic acid + 0.0005 (9E)-tetradecenoic acid + 0.0005 (9Z,12Z,15Z,18Z)-TTA + 0.0005 (9Z,12Z,15Z,18Z,21Z)-TPA + 0.0005 10,13,16,19-docosatetraenoic acid + 0.0005 10,13,16-docosatriynoic acid + 0.0005 12,15,18,21-tetracosatetraenoic acid + 0.0005 13,16,19-docosatrienoic acid + 0.0005 7-palmitoleic acid + 0.0005 8,11-eicosadienoic acid + 0.0005 9-eicosenoic acid + 0.0005 9-heptadecylenic acid + 0.0011 adrenic acid + 0.0709 arachidonate + 0.0005 behenic acid + 0.0005 cerotic acid + 0.0005 cis-cetoleic acid + 0.0005 cis-erucic acid + 0.0005 cis-gondoic acid + 0.0271 cis-vaccenic acid + 0.0252 DHA + 0.0228 dihomo-gamma-linolenate + 0.0056 DPA + 0.0005 eicosanoate + 0.0005 elaidate + 0.0109 EPA + 0.0036 gamma-linolenate + 0.0005 henicosanoic acid + 0.0005 lauric acid + 0.0005 lignocerate + 0.2479 linoleate + 0.0047 linolenate + 0.0005 margaric acid + 0.0005 mead acid + 0.0054 myristic acid + 0.0005 nervonic acid + 0.0005 nonadecylic acid + 0.1143 oleate + 0.0178 omega-3-arachidonic acid + 0.2781 palmitate + 0.0105 palmitolate + 0.0005 pentadecylic acid + 0.0005 physeteric acid + 0.1271 stearate + 0.0026 stearidonic acid + 0.0005 tricosanoic acid + 0.0005 tridecylic acid + 0.0005 ximenic acid → fatty acid-LD-PC pool in the cytosol. (reversible), no gene assigned.
- H2O + 3 palmitate + sn-glycerol-3-phosphate + 0.27 stearate → Pi + fatty acid pool in the cytosol. HMR_10019, no gene assigned.

Subsystem: Pool reactions